One subsystem of output (mishakula-group/BioEMMA_article), a genome-scale metabolic model of an organism or community that the file does not name: 8 reactions and 8 genes.

- NADP + Glycolate <=> H+ + Glyoxalate + NADPH in the cytosol. Glycolate:NADP+ oxidoreductase (EC 1.1.1.26), encoded by BJKHBEAE_01308 or BJKHBEAE_03002.
- H2O + Glyoxalate + Acetyl-CoA => H+ + CoA + L-Malate in the cytosol. acetyl-CoA:glyoxylate C-acetyltransferase (thioester-hydrolysing, carboxymethyl-forming) (EC 2.3.3.9), encoded by BJKHBEAE_01696 or BJKHBEAE_02433.
- NAD + Glycolate => H+ + Glyoxalate + NADH in the cytosol. Glycolate:NAD+ oxidoreductase (EC 1.1.1.26), encoded by BJKHBEAE_01308 or BJKHBEAE_03002.
- NAD + Glycerate <=> H+ + NADH + Hydroxypyruvate in the cytosol. D-Glycerate:NAD+ 2-oxidoreductase (EC 1.1.1.81), encoded by BJKHBEAE_01308 or BJKHBEAE_03002.
- 2-Dehydro-3-deoxy-L-pentonate <=> Pyruvate + Glycolaldehyde in the cytosol. 2-dehydro-3-deoxy-L-pentonate glycolaldehyde-lyase (pyruvate-forming) (EC 4.1.2.28), encoded by BJKHBEAE_02199 or BJKHBEAE_04281.
- 2-Dehydro-3-deoxy-D-xylonate <=> Pyruvate + Glycolaldehyde in the cytosol. 2-dehydro-3-deoxy-D-pentonate glycolaldehyde-lyase (pyruvate-forming) (EC 4.1.2.28), encoded by BJKHBEAE_02199 or BJKHBEAE_04281.
- H2O + D-Xylonolactone => H+ + D-Xylonate in the cytosol. D-Xylonolactone lactonohydrolase (EC 3.1.1.110), no gene assigned.
- D-Xylonate => H2O + 2-Dehydro-3-deoxy-D-xylonate in the cytosol. D-Xylonate hydro-lyase (EC 4.2.1.82), encoded by BJKHBEAE_02198 or BJKHBEAE_04280.

Genes: BJKHBEAE_01308, BJKHBEAE_03002, BJKHBEAE_01696, BJKHBEAE_02433, BJKHBEAE_02199, BJKHBEAE_04281, BJKHBEAE_02198, BJKHBEAE_04280

Subsystem: D-xylose degradation IV